A KEGG organism pathway
Organism: Bradyrhizobium sp. BWC-3-1
The steps and any description are KEGG's general ones. This genome's genes are matched to them by orthology.
Only part of this genome's gene assignments is listed here.

Reactions
  Malonyl-CoA => Dodecanoyl-[acyl-carrier protein]. Malonyl-CoA + Acetyl-CoA <=> Dodecanoyl-[acyl-carrier protein] (R11671). Catalysed by enoyl-[acyl-carrier protein] reductase I: fabI (RX329_00285), fabI (RX329_13350), fabI (RX329_33080).

Name of this pathway: Prodigiosin biosynthesis - Bradyrhizobium sp. BWC-3-1
KEGG pathway brah00333
Class: Metabolism > Biosynthesis of other secondary metabolites
